Pathway: Starch and sucrose metabolism - Prosthecochloris sp. SCSIO W1103
KEGG pathway proi00500
Organism: Prosthecochloris sp. SCSIO W1103 (Prokaryotes > Bacteria > Chlorobiota > Prosthecochloris)
The steps and any description are KEGG's general ones. This genome's genes are matched to them by orthology.
Only part of this genome's gene assignments is listed here.
Class: Metabolism > Carbohydrate metabolism

## Glycogen degradation, glycogen => glucose-6P (module M00855, partly present)
1) Starch => D-Glucose 1-phosphate. Starch + Orthophosphate <=> Amylose + D-Glucose 1-phosphate (R02111, EC 2.4.1.1). Catalysed by glycogen phosphorylase: glgP (OO005_09465).
2) D-Glucose 1-phosphate <=> D-Glucose 6-phosphate (R08639, EC 5.4.2.2). Catalysed by phosphoglucomutase: pgm (OO005_04950).

## Further reactions
ADP-glucose => Amylose. ADP-glucose + Amylose <=> ADP + Amylose (R02421, EC 2.4.1.21). Catalysed by starch synthase: OO005_01690.
D-Glucose => D-Glucose 6-phosphate. ATP + D-Glucose <=> ADP + D-Glucose 6-phosphate (R00299, EC 2.7.1.2). Catalysed by glucokinase: OO005_01715.
D-Glucose 6-phosphate <=> D-Fructose 6-phosphate (R00771, EC 5.3.1.9). Catalysed by glucose-6-phosphate isomerase: pgi (OO005_07045).
Starch <=> Dextrin + Maltose (R02112, EC 3.2.1.1). Catalysed by alpha-amylase: OO005_01030; maltose alpha-D-glucosyltransferase / alpha-amylase: treS (OO005_12245).
Maltose <=> alpha,alpha-Trehalose (R01557, EC 5.4.99.16). Catalysed by maltose alpha-D-glucosyltransferase / alpha-amylase: treS.
Maltodextrin => Maltose. Maltodextrin + H2O <=> Maltose (R11262, EC 3.2.1.1). Catalysed by alpha-amylase: OO005_01030; maltose alpha-D-glucosyltransferase / alpha-amylase: treS.
D-Fructose => D-Fructose 6-phosphate. ATP + D-Fructose <=> ADP + D-Fructose 6-phosphate (R00760, EC 2.7.1.4). Catalysed by fructokinase: OO005_12895.
